Pathway: Microbial metabolism in diverse environments - Bifidobacterium breve 12L
KEGG pathway bbre01120
Organism: Bifidobacterium breve 12L (Prokaryotes > Bacteria > Actinomycetota > Bifidobacterium)
Genes are placed on KEGG's reference pathway by orthology. The organism may not use every step.
Class: Pathway map

Pentose phosphate pathway (Pentose phosphate cycle) (module M00004, complete in this genome):
(1) beta-D-Glucose 6-phosphate <=> D-Glucono-1,5-lactone 6-phosphate. beta-D-Glucose 6-phosphate + NADP+ <=> D-Glucono-1,5-lactone 6-phosphate + NADPH + H+ (R02736, EC 1.1.1.363, 1.1.1.49). Catalysed by glucose-6-phosphate 1-dehydrogenase: zwf (B12L_0197). Alternatively: beta-D-Glucose 6-phosphate + NAD+ <=> D-Glucono-1,5-lactone 6-phosphate + NADH + H+ (R10907, EC 1.1.1.363). Catalysed by glucose-6-phosphate 1-dehydrogenase: zwf.
(2) D-Glucono-1,5-lactone 6-phosphate <=> 6-Phospho-D-gluconate. D-Glucono-1,5-lactone 6-phosphate + H2O <=> 6-Phospho-D-gluconate (R02035, EC 3.1.1.31). Catalysed by 6-phosphogluconolactonase: B12L_0195; 6-phosphogluconolactonase: B12L_0177.
(3) 6-Phospho-D-gluconate <=> D-Ribulose 5-phosphate. 6-Phospho-D-gluconate + NADP+ <=> D-Ribulose 5-phosphate + CO2 + NADPH + H+ (R01528, EC 1.1.1.44). Catalysed by 6-phosphogluconate dehydrogenase: gndA (B12L_0194). Alternatively: 6-Phospho-D-gluconate + NAD+ <=> D-Ribulose 5-phosphate + CO2 + NADH + H+ (R10221, EC 1.1.1.343). Catalysed by 6-phosphogluconate dehydrogenase: gndA.
(4) D-Ribulose 5-phosphate <=> D-Xylulose 5-phosphate (R01529, EC 5.1.3.1). Catalysed by ribulose-phosphate 3-epimerase: rpe (B12L_0963).
(5) From the product of step 3: D-Ribulose 5-phosphate <=> D-Ribose 5-phosphate. D-Ribose 5-phosphate <=> D-Ribulose 5-phosphate (R01056, EC 5.3.1.6). Catalysed by ribose 5-phosphate isomerase A: rpiA (B12L_1528).
(6) D-Ribose 5-phosphate + D-Xylulose 5-phosphate <=> Sedoheptulose 7-phosphate + D-Glyceraldehyde 3-phosphate. Sedoheptulose 7-phosphate + D-Glyceraldehyde 3-phosphate <=> D-Ribose 5-phosphate + D-Xylulose 5-phosphate (R01641, EC 2.2.1.1). Catalysed by transketolase: tkt (B12L_0923).
(7) Sedoheptulose 7-phosphate + D-Glyceraldehyde 3-phosphate <=> D-Erythrose 4-phosphate + D-Fructose 6-phosphate (R08575, EC 2.2.1.2). Catalysed by transaldolase: tal (B12L_0922).
(8) D-Erythrose 4-phosphate + D-Xylulose 5-phosphate <=> D-Fructose 6-phosphate + D-Glyceraldehyde 3-phosphate. D-Fructose 6-phosphate + D-Glyceraldehyde 3-phosphate <=> D-Erythrose 4-phosphate + D-Xylulose 5-phosphate (R01067, EC 2.2.1.1). Catalysed by transketolase: tkt.
(9) D-Fructose 6-phosphate <=> alpha-D-Glucose 6-phosphate. alpha-D-Glucose 6-phosphate <=> D-Fructose 6-phosphate (R13199, EC 5.3.1.9). Catalysed by glucose-6-phosphate isomerase: pgi (B12L_0343).
(10) alpha-D-Glucose 6-phosphate <=> beta-D-Glucose 6-phosphate (R02739, EC 5.1.3.15, 5.3.1.9). Catalysed by glucose-6-phosphate 1-epimerase: B12L_0782, B12L_1821; glucose-6-phosphate isomerase: pgi.

Phosphate acetyltransferase-acetate kinase pathway, acetyl-CoA => acetate (module M00579, complete in this genome):
(1) Acetyl-CoA <=> Acetyl phosphate. Acetyl-CoA + Orthophosphate <=> CoA + Acetyl phosphate (R00230, EC 2.3.1.8). Catalysed by phosphate acetyltransferase: pta (B12L_0697).
(2) Acetyl phosphate <=> Acetate. ATP + Acetate <=> ADP + Acetyl phosphate (R00315, EC 2.7.2.1). Catalysed by acetate kinase: B12L_0696.

Reductive pentose phosphate cycle (Calvin cycle) (module M00165, partly present):
(1) CO2 + D-Ribulose 1,5-bisphosphate <=> 3-Phospho-D-glycerate. Reaction R00024. No gene is listed for this step.
(2) 3-Phospho-D-glycerate <=> 3-Phospho-D-glyceroyl phosphate. ATP + 3-Phospho-D-glycerate <=> ADP + 3-Phospho-D-glyceroyl phosphate (R01512, EC 2.7.2.3). Catalysed by phosphoglycerate kinase: B12L_0914.
(3) 3-Phospho-D-glyceroyl phosphate <=> D-Glyceraldehyde 3-phosphate. D-Glyceraldehyde 3-phosphate + Orthophosphate + NAD+ <=> 3-Phospho-D-glyceroyl phosphate + NADH + H+ (R01061, EC 1.2.1.12). Catalysed by glyceraldehyde 3-phosphate dehydrogenase (phosphorylating): gap (B12L_1178).
(4) D-Glyceraldehyde 3-phosphate <=> Glycerone phosphate (R01015, EC 5.3.1.1). Catalysed by triosephosphate isomerase (TIM): tpiA (B12L_0915).
(5) D-Glyceraldehyde 3-phosphate + Glycerone phosphate <=> D-Fructose 1,6-bisphosphate. D-Fructose 1,6-bisphosphate <=> Glycerone phosphate + D-Glyceraldehyde 3-phosphate (R01068, EC 4.1.2.13). Catalysed by fructose-bisphosphate aldolase, class II: fbaA (B12L_0089).
(6) D-Fructose 1,6-bisphosphate <=> D-Fructose 6-phosphate. Reaction R00762. No gene is listed for this step.
(7) D-Fructose 6-phosphate + D-Glyceraldehyde 3-phosphate <=> D-Erythrose 4-phosphate + D-Xylulose 5-phosphate. Reaction R01067 (tkt), as in step 8 of module M00004.
(8) D-Erythrose 4-phosphate + Glycerone phosphate <=> Sedoheptulose 1,7-bisphosphate. Sedoheptulose 1,7-bisphosphate <=> Glycerone phosphate + D-Erythrose 4-phosphate (R01829, EC 4.1.2.13). Catalysed by fructose-bisphosphate aldolase, class II: fbaA.
(9) From the product of step 7: D-Erythrose 4-phosphate + D-Fructose 6-phosphate <=> Sedoheptulose 7-phosphate + D-Glyceraldehyde 3-phosphate. Reaction R08575 (tal), as in step 7 of module M00004.
(10) From the product of step 8: Sedoheptulose 1,7-bisphosphate <=> Sedoheptulose 7-phosphate. Reaction R01845. No gene is listed for this step.
(11) Sedoheptulose 7-phosphate + D-Glyceraldehyde 3-phosphate <=> D-Ribose 5-phosphate + D-Xylulose 5-phosphate. Reaction R01641 (tkt), as in step 6 of module M00004.
(12) D-Ribose 5-phosphate <=> D-Ribulose 5-phosphate. Reaction R01056 (rpiA), as in step 5 of module M00004.
(13) From the product of step 11: D-Xylulose 5-phosphate <=> D-Ribulose 5-phosphate. Reaction R01529 (rpe), as in step 4 of module M00004.
(14) D-Ribulose 5-phosphate <=> D-Ribulose 1,5-bisphosphate. Reaction R01523. No gene is listed for this step.

Further reactions:
- Acetyl-CoA <=> Malonyl-CoA. ATP + Acetyl-CoA + HCO3- <=> ADP + Orthophosphate + Malonyl-CoA (R00742, EC 6.4.1.2). Catalysed by acetyl-CoA/propionyl-CoA/long-chain acyl-CoA carboxylase, biotin carboxylase, biotin carboxyl carrier protein: B12L_1651.
- Propanoyl-CoA <=> (S)-Methylmalonyl-CoA. ATP + Propanoyl-CoA + HCO3- <=> ADP + Orthophosphate + (S)-Methylmalonyl-CoA (R01859, EC 6.4.1.3). Catalysed by propionyl-CoA carboxylase beta subunit: B12L_1650; acetyl-CoA/propionyl-CoA/long-chain acyl-CoA carboxylase, biotin carboxylase, biotin carboxyl carrier protein: B12L_1651.
- Succinate <=> Fumarate. Quinone + Succinate <=> Hydroquinone + Fumarate (R02164, EC 1.3.5.1). Catalysed by succinate dehydrogenase flavoprotein subunit: B12L_0741; succinate dehydrogenase iron-sulfur subunit: B12L_0740.
- Acetaldehyde <=> Acetyl-CoA. Acetaldehyde + CoA + NAD+ <=> Acetyl-CoA + NADH + H+ (R00228, EC 1.2.1.10). Catalysed by acetaldehyde dehydrogenase / alcohol dehydrogenase: adhE (B12L_1573).
- Phosphoenolpyruvate <=> Oxaloacetate. Orthophosphate + Oxaloacetate <=> H2O + Phosphoenolpyruvate + CO2 (R00345, EC 4.1.1.31). Catalysed by phosphoenolpyruvate carboxylase: B12L_0042.
- Succinate <=> Succinyl-CoA. ATP + Succinate + CoA <=> ADP + Orthophosphate + Succinyl-CoA (R00405, EC 6.2.1.5). Catalysed by succinyl-CoA synthetase alpha subunit: sucD (B12L_0938); succinyl-CoA synthetase beta subunit: sucC (B12L_0937).
- 2-Oxoglutarate <=> Isocitrate. Isocitrate + NADP+ <=> 2-Oxoglutarate + CO2 + NADPH + H+ (R00267, EC 1.1.1.42). Catalysed by isocitrate dehydrogenase: B12L_1002.
- Isocitrate <=> cis-Aconitate. Isocitrate <=> cis-Aconitate + H2O (R01900, EC 4.2.1.3). Catalysed by aconitate hydratase: acnA (B12L_1138).
- cis-Aconitate <=> Citrate. Citrate <=> cis-Aconitate + H2O (R01325, EC 4.2.1.3). Catalysed by aconitate hydratase: acnA.
- Oxaloacetate + Acetyl-CoA <=> Citrate. Citrate + CoA <=> Acetyl-CoA + H2O + Oxaloacetate (R00351, EC 2.3.3.1). Catalysed by citrate synthase: B12L_1387.
- Isocitrate <=> Oxalosuccinate. Isocitrate + NADP+ <=> Oxalosuccinate + NADPH + H+ (R01899, EC 1.1.1.42). Catalysed by isocitrate dehydrogenase: B12L_1002.
- Oxalosuccinate <=> 2-Oxoglutarate. Oxalosuccinate <=> 2-Oxoglutarate + CO2 (R00268, EC 1.1.1.42). Catalysed by isocitrate dehydrogenase: B12L_1002.
- 2-Oxoglutarate <=> L-Glutamate. L-Glutamate + NADP+ + H2O <=> 2-Oxoglutarate + Ammonia + NADPH + H+ (R00248, EC 1.4.1.13, 1.4.1.4). Catalysed by glutamate dehydrogenase (NADP+): gdhA (B12L_0012); glutamate synthase (NADPH) large chain: gltB (B12L_0867); glutamate synthase (NADPH) small chain: B12L_0868.
- D-Glycerate <=> 2-Phospho-D-glycerate. D-Glycerate + ATP <=> 2-Phospho-D-glycerate + ADP (R08572, EC 2.7.1.165). Catalysed by glycerate 2-kinase: B12L_1171.
- 2-Phospho-D-glycerate <=> Phosphoenolpyruvate. 2-Phospho-D-glycerate <=> Phosphoenolpyruvate + H2O (R00658, EC 4.2.1.11). Catalysed by enolase 1/2/3: eno (B12L_0648).
- Formate + Tetrahydrofolate <=> 10-Formyltetrahydrofolate. Tetrahydrofolate + Formate + ATP <=> ADP + Orthophosphate + 10-Formyltetrahydrofolate (R00943, EC 6.3.4.3). Catalysed by formate--tetrahydrofolate ligase: B12L_0171.
- 10-Formyltetrahydrofolate <=> 5,10-Methenyltetrahydrofolate. 5,10-Methenyltetrahydrofolate + H2O <=> 10-Formyltetrahydrofolate + H+ (R01655, EC 3.5.4.9). Catalysed by methylenetetrahydrofolate dehydrogenase (NADP+) / methenyltetrahydrofolate cyclohydrolase: B12L_0676.
- 5,10-Methenyltetrahydrofolate <=> 5,10-Methylenetetrahydrofolate. 5,10-Methylenetetrahydrofolate + NADP+ <=> 5,10-Methenyltetrahydrofolate + NADPH (R01220, EC 1.5.1.5). Catalysed by methylenetetrahydrofolate dehydrogenase (NADP+) / methenyltetrahydrofolate cyclohydrolase: B12L_0676.
- 5,10-Methylenetetrahydrofolate <=> 5-Methyltetrahydrofolate. 5-Methyltetrahydrofolate + NAD+ <=> 5,10-Methylenetetrahydrofolate + NADH + H+ (R07168, EC 1.5.1.54). Catalysed by methylenetetrahydrofolate reductase (NADH): metF (B12L_0889).
- L-Aspartate <=> 4-Phospho-L-aspartate. ATP + L-Aspartate <=> ADP + 4-Phospho-L-aspartate (R00480, EC 2.7.2.4). Catalysed by aspartate kinase: B12L_0139.
- 4-Phospho-L-aspartate <=> L-Aspartate 4-semialdehyde. L-Aspartate 4-semialdehyde + Orthophosphate + NADP+ <=> 4-Phospho-L-aspartate + NADPH + H+ (R02291, EC 1.2.1.11). Catalysed by aspartate-semialdehyde dehydrogenase: asd (B12L_0141).
- Ascorbate <=> L-Ascorbate 6-phosphate. Protein N(pi)-phospho-L-histidine + Ascorbate <=> Protein histidine + L-Ascorbate 6-phosphate (R07671, EC 2.7.1.194). Catalysed by ascorbate PTS system EIIA or EIIAB component: B12L_1837; ascorbate PTS system EIIB component: B12L_1836; ascorbate PTS system EIIC component: B12L_1835.
- D-arabino-Hex-3-ulose 6-phosphate <=> D-Fructose 6-phosphate (R05339, EC 5.3.1.27). Catalysed by 6-phospho-3-hexuloisomerase: B12L_1723.
- (Z)-But-2-ene-1,2,3-tricarboxylate <=> (2S,3R)-3-Hydroxybutane-1,2,3-tricarboxylate. (2S,3R)-3-Hydroxybutane-1,2,3-tricarboxylate <=> (Z)-But-2-ene-1,2,3-tricarboxylate + H2O (R04425, EC 4.2.1.99). Catalysed by aconitate hydratase A / 2-methylisocitrate dehydratase: acnA.
- Acetaldehyde <=> Acetate. Acetaldehyde + NAD+ + H2O <=> Acetate + NADH + H+ (R00710, EC 1.2.1.3). Catalysed by aldehyde dehydrogenase (NAD+): B12L_0497.
- Ethylene glycol <=> Glycolaldehyde. Ethylene glycol + NAD+ <=> Glycolaldehyde + NADH + H+ (R01781, EC 1.1.1.77). Catalysed by lactaldehyde reductase: fucO (B12L_1429).
- Pyruvate <=> Phosphoenolpyruvate. ATP + Pyruvate <=> ADP + Phosphoenolpyruvate (R00200, EC 2.7.1.40). Catalysed by pyruvate kinase: pyk (B12L_0681).
- Pyruvate <=> Acetyl-CoA. Pyruvate + CoA + NAD+ <=> Acetyl-CoA + CO2 + NADH + H+ (R00209, EC 1.2.1.104). Catalysed by dihydrolipoyl dehydrogenase: B12L_0590.
- Pyruvate <=> Acetyl-CoA. Acetyl-CoA + Formate <=> CoA + Pyruvate (R00212, EC 2.3.1.54). Catalysed by formate C-acetyltransferase: pflB (B12L_0726).
- L-Glutamate <=> L-Glutamine. 2 L-Glutamate + NADP+ <=> L-Glutamine + 2-Oxoglutarate + NADPH + H+ (R00114, EC 1.4.1.13). Catalysed by glutamate synthase (NADPH) large chain: gltB; glutamate synthase (NADPH) small chain: B12L_0868.
- 2-Oxoglutarate <=> Succinyl-CoA. 2-Oxoglutarate + CoA + NAD+ <=> Succinyl-CoA + CO2 + NADH + H+ (R08549, EC 1.2.1.105). Catalysed by dihydrolipoyl dehydrogenase: B12L_0590.
- L-Glutamate <=> L-Glutamyl-tRNA(Glu). tRNA(Glu) + L-Glutamate + ATP <=> L-Glutamyl-tRNA(Glu) + Diphosphate + AMP (R05578, EC 6.1.1.17). Catalysed by glutamyl-tRNA synthetase: gltX (B12L_0180).
- 3-Phospho-D-glycerate <=> 3-Phosphonooxypyruvate. 3-Phospho-D-glycerate + NAD+ <=> 3-Phosphonooxypyruvate + NADH + H+ (R01513, EC 1.1.1.95). Catalysed by D-3-phosphoglycerate dehydrogenase / 2-oxoglutarate reductase: serA (B12L_1214).
- D-Fructose 6-phosphate <=> D-Erythrose 4-phosphate. D-Fructose 6-phosphate + Orthophosphate <=> Acetyl phosphate + D-Erythrose 4-phosphate + H2O (R00761, EC 4.1.2.22). Catalysed by xylulose-5-phosphate/fructose-6-phosphate phosphoketolase: B12L_0715.
- D-Ribose 5-phosphate <=> 5-Phospho-alpha-D-ribose 1-diphosphate. ATP + D-Ribose 5-phosphate <=> AMP + 5-Phospho-alpha-D-ribose 1-diphosphate (R01049, EC 2.7.6.1). Catalysed by ribose-phosphate pyrophosphokinase: B12L_0215, B12L_0698.
- 2-Phospho-D-glycerate <=> 3-Phospho-D-glycerate (R01518, EC 5.4.2.11). Catalysed by 2,3-bisphosphoglycerate-dependent phosphoglycerate mutase: B12L_1030, B12L_1502.
- alpha-D-Glucose 6-phosphate <=> beta-D-Fructose 6-phosphate (R02740, EC 5.3.1.9). Catalysed by glucose-6-phosphate isomerase: pgi.
- L-Aspartate 4-semialdehyde <=> (2S,4S)-4-Hydroxy-2,3,4,5-tetrahydrodipicolinate. L-Aspartate 4-semialdehyde + Pyruvate <=> (2S,4S)-4-Hydroxy-2,3,4,5-tetrahydrodipicolinate + H2O (R10147, EC 4.3.3.7). Catalysed by 4-hydroxy-tetrahydrodipicolinate synthase: B12L_0151, dapA (B12L_0427).
- Ammonia <=> L-Glutamine. ATP + L-Glutamate + Ammonia <=> ADP + Orthophosphate + L-Glutamine (R00253, EC 6.3.1.2). Catalysed by glutamine synthetase: glnA (B12L_0588), glnA (B12L_1224).
- O-Succinyl-L-homoserine + Hydrogen sulfide <=> L-Homocysteine + Succinate (R01288, EC 2.5.1.48). Catalysed by cystathionine gamma-synthase: B12L_0457.
- D-Glucose 1-phosphate <=> UDP-glucose. UTP + D-Glucose 1-phosphate <=> Diphosphate + UDP-glucose (R00289, EC 2.7.7.9). Catalysed by UTP--glucose-1-phosphate uridylyltransferase: B12L_0946.
- O-Phospho-L-serine <=> L-Serine. O-Phospho-L-serine + H2O <=> L-Serine + Orthophosphate (R00582, EC 3.1.3.3). Catalysed by phosphoserine phosphatase: serB (B12L_1334), B12L_1441.
- Ethanol <=> Acetaldehyde. Ethanol + NAD+ <=> Acetaldehyde + NADH + H+ (R00754, EC 1.1.1.1). Catalysed by acetaldehyde dehydrogenase / alcohol dehydrogenase: adhE.
- D-Fructose 1-phosphate <=> Glycerone phosphate. D-Fructose 1-phosphate <=> Glycerone phosphate + D-Glyceraldehyde (R02568, EC 4.1.2.13). Catalysed by fructose-bisphosphate aldolase, class II: fbaA.
- alpha-D-Glucose <=> beta-D-Glucose (R01602, EC 5.1.3.3). Catalysed by aldose 1-epimerase: B12L_1181, B12L_1182.
- beta-D-Glucose <=> beta-D-Glucose 6-phosphate. ATP + beta-D-Glucose <=> ADP + beta-D-Glucose 6-phosphate (R01600, EC 2.7.1.2). Catalysed by glucokinase: B12L_0144, B12L_0780, B12L_1196, B12L_1412.
- beta-D-Glucose <=> beta-D-Glucose 6-phosphate. Polyphosphate + beta-D-Glucose <=> Polyphosphate + beta-D-Glucose 6-phosphate (R02187, EC 2.7.1.63). Catalysed by polyphosphate glucokinase: B12L_1266.
- alpha-D-Glucose <=> alpha-D-Glucose 6-phosphate. ATP + alpha-D-Glucose <=> ADP + alpha-D-Glucose 6-phosphate (R01786, EC 2.7.1.2). Catalysed by glucokinase: B12L_0144, B12L_0780, B12L_1196, B12L_1412.
- alpha-D-Glucose <=> alpha-D-Glucose 6-phosphate. Polyphosphate + alpha-D-Glucose <=> Polyphosphate + alpha-D-Glucose 6-phosphate (R02189, EC 2.7.1.63). Catalysed by polyphosphate glucokinase: B12L_1266.
- D-Glucose 1-phosphate <=> alpha-D-Glucose 6-phosphate (R00959, EC 5.4.2.2). Catalysed by phosphoglucomutase: pgm (B12L_1523).
- Butanal <=> Butanoyl-CoA. Butanal + CoA + NAD+ <=> Butanoyl-CoA + NADH + H+ (R01172, EC 1.2.1.10). Catalysed by acetaldehyde dehydrogenase / alcohol dehydrogenase: adhE.
- Benzoyl phosphate <=> Benzoate. Benzoyl phosphate + H2O <=> Benzoate + Orthophosphate (R01421, EC 3.6.1.7). Catalysed by acylphosphatase: B12L_1232.
- Pyridoxine <=> Pyridoxal. Pyridoxine + NADP+ <=> Pyridoxal + NADPH + H+ (R01708, EC 1.1.1.65). Catalysed by pyridoxine 4-dehydrogenase: B12L_0315, B12L_0647.
- L-Homoserine <=> O-Phospho-L-homoserine. ATP + L-Homoserine <=> ADP + O-Phospho-L-homoserine (R01771, EC 2.7.1.39). Catalysed by homoserine kinase: B12L_1681.
- O-Phospho-L-homoserine <=> L-Threonine. O-Phospho-L-homoserine + H2O <=> L-Threonine + Orthophosphate (R01466, EC 4.2.3.1). Catalysed by threonine synthase: thrC (B12L_0638).
- L-Threonine <=> Glycine. L-Threonine <=> Glycine + Acetaldehyde (R00751, EC 4.1.2.48). Catalysed by threonine aldolase: B12L_0512.
- L-Homoserine <=> L-Aspartate 4-semialdehyde. L-Homoserine + NAD+ <=> L-Aspartate 4-semialdehyde + NADH + H+ (R01773, EC 1.1.1.3). Catalysed by homoserine dehydrogenase: B12L_1682.
- L-Homoserine <=> L-Aspartate 4-semialdehyde. L-Homoserine + NADP+ <=> L-Aspartate 4-semialdehyde + NADPH + H+ (R01775, EC 1.1.1.3). Catalysed by homoserine dehydrogenase: B12L_1682.
- L-Homoserine <=> O-Succinyl-L-homoserine. Succinyl-CoA + L-Homoserine <=> CoA + O-Succinyl-L-homoserine (R01777, EC 2.3.1.46). Catalysed by homoserine O-succinyltransferase/O-acetyltransferase: metA (B12L_0255).
- (S)-Lactate <=> Pyruvate. (S)-Lactate + NAD+ <=> Pyruvate + NADH + H+ (R00703, EC 1.1.1.27). Catalysed by L-lactate dehydrogenase: B12L_0917, B12L_1219.
- N-Succinyl-LL-2,6-diaminoheptanedioate <=> LL-2,6-Diaminoheptanedioate. N-Succinyl-LL-2,6-diaminoheptanedioate + H2O <=> Succinate + LL-2,6-Diaminoheptanedioate (R02734, EC 3.5.1.18). Catalysed by succinyl-diaminopimelate desuccinylase: dapE (B12L_1668).
- LL-2,6-Diaminoheptanedioate <=> meso-2,6-Diaminoheptanedioate (R02735, EC 5.1.1.7). Catalysed by diaminopimelate epimerase: dapF (B12L_0564).
- meso-2,6-Diaminoheptanedioate <=> L-Lysine. meso-2,6-Diaminoheptanedioate <=> L-Lysine + CO2 (R00451, EC 4.1.1.20). Catalysed by diaminopimelate decarboxylase: B12L_1685.
- D-Fructose <=> D-Fructose 1-phosphate. Protein N(pi)-phospho-L-histidine + D-Fructose <=> Protein histidine + D-Fructose 1-phosphate (R03232, EC 2.7.1.202). Catalysed by fructose PTS system EIIA component: B12L_1328; fructose PTS system EIIB component: B12L_1327; fructose PTS system EIIBC or EIIC component: B12L_1326.
- D-Allulose 6-phosphate <=> D-Fructose 6-phosphate (R09031, EC 5.1.3.-). Catalysed by D-allulose-6-phosphate 3-epimerase: alsE (B12L_1325).
- O-Phospho-L-serine <=> 3-Phosphonooxypyruvate. O-Phospho-L-serine + 2-Oxoglutarate <=> 3-Phosphonooxypyruvate + L-Glutamate (R04173, EC 2.6.1.52). Catalysed by phosphoserine aminotransferase: serC (B12L_1498).
- 2,3,4,5-Tetrahydrodipicolinate <=> (2S,4S)-4-Hydroxy-2,3,4,5-tetrahydrodipicolinate. 2,3,4,5-Tetrahydrodipicolinate + NAD+ + H2O <=> (2S,4S)-4-Hydroxy-2,3,4,5-tetrahydrodipicolinate + NADH + H+ (R04198, EC 1.17.1.8). Catalysed by 4-hydroxy-tetrahydrodipicolinate reductase: dapB (B12L_0426).
- 2,3,4,5-Tetrahydrodipicolinate <=> (2S,4S)-4-Hydroxy-2,3,4,5-tetrahydrodipicolinate. 2,3,4,5-Tetrahydrodipicolinate + NADP+ + H2O <=> (2S,4S)-4-Hydroxy-2,3,4,5-tetrahydrodipicolinate + NADPH + H+ (R04199, EC 1.17.1.8). Catalysed by 4-hydroxy-tetrahydrodipicolinate reductase: dapB.
- 2,3,4,5-Tetrahydrodipicolinate <=> N-Succinyl-2-L-amino-6-oxoheptanedioate. Succinyl-CoA + 2,3,4,5-Tetrahydrodipicolinate + H2O <=> CoA + N-Succinyl-2-L-amino-6-oxoheptanedioate (R04365, EC 2.3.1.117). Catalysed by 2,3,4,5-tetrahydropyridine-2,6-dicarboxylate N-succinyltransferase: dapD (B12L_1386).
- N-Succinyl-LL-2,6-diaminoheptanedioate <=> N-Succinyl-2-L-amino-6-oxoheptanedioate. N-Succinyl-LL-2,6-diaminoheptanedioate + 2-Oxoglutarate <=> N-Succinyl-2-L-amino-6-oxoheptanedioate + L-Glutamate (R04475, EC 2.6.1.17). Catalysed by acetylornithine/N-succinyldiaminopimelate aminotransferase: B12L_0603.
- Chloroacetaldehyde <=> Chloroacetic acid. Chloroacetaldehyde + NAD+ + H2O <=> Chloroacetic acid + NADH + H+ (R05286, EC 1.2.1.3). Catalysed by aldehyde dehydrogenase (NAD+): B12L_0497.
- Chloroacetic acid <=> Glycolate. Chloroacetic acid + H2O <=> Glycolate + Hydrochloric acid (R05287, EC 3.8.1.2). Catalysed by 2-haloacid dehalogenase: B12L_0902, B12L_1331.
- trans-3-Chloro-2-propene-1-ol <=> trans-3-Chloroallyl aldehyde. trans-3-Chloro-2-propene-1-ol + NAD+ <=> trans-3-Chloroallyl aldehyde + NADH + H+ (R05233, EC 1.1.1.1). Catalysed by acetaldehyde dehydrogenase / alcohol dehydrogenase: adhE.
- trans-3-Chloroallyl aldehyde <=> trans-3-Chloroacrylic acid. trans-3-Chloroallyl aldehyde + H2O <=> trans-3-Chloroacrylic acid + 2 H+ (R05237, EC 1.2.1.3). Catalysed by aldehyde dehydrogenase (NAD+): B12L_0497.
- cis-3-Chloro-2-propene-1-ol <=> cis-3-Chloroallyl aldehyde. cis-3-Chloro-2-propene-1-ol + NAD+ <=> cis-3-Chloroallyl aldehyde + NADH + H+ (R05234, EC 1.1.1.1). Catalysed by acetaldehyde dehydrogenase / alcohol dehydrogenase: adhE.
- cis-3-Chloroallyl aldehyde <=> cis-3-Chloroacrylic acid. cis-3-Chloroallyl aldehyde + H2O <=> cis-3-Chloroacrylic acid + 2 H+ (R05238, EC 1.2.1.3). Catalysed by aldehyde dehydrogenase (NAD+): B12L_0497.
- 1-Hydroxymethylnaphthalene <=> 1-Naphthaldehyde. 1-Hydroxymethylnaphthalene + NAD+ <=> 1-Naphthaldehyde + NADH + H+ (R06917, EC 1.1.1.1). Catalysed by acetaldehyde dehydrogenase / alcohol dehydrogenase: adhE.
- (2-Naphthyl)methanol <=> 2-Naphthaldehyde. (2-Naphthyl)methanol + NAD+ <=> 2-Naphthaldehyde + NADH + H+ (R06927, EC 1.1.1.1). Catalysed by acetaldehyde dehydrogenase / alcohol dehydrogenase: adhE.
- L-Fuconate <=> 2-Dehydro-3-deoxy-L-fuconate. L-Fuconate <=> 2-Dehydro-3-deoxy-L-fuconate + H2O (R03688, EC 4.2.1.68). Catalysed by L-fuconate dehydratase: B12L_1238, B12L_1674.
- beta-L-Fucopyranose <=> L-Fucono-1,5-lactone. beta-L-Fucopyranose + NADP+ <=> L-Fucono-1,5-lactone + NADPH + H+ (R13105, EC 1.1.1.435). Catalysed by L-fucose dehydrogenase: B12L_1237, B12L_1673.

Modules complete in this genome:
- Pentose phosphate pathway (Pentose phosphate cycle) (M00004)
- Pentose phosphate pathway, oxidative phase, glucose-6P => ribulose-5P (M00006)
- Pentose phosphate pathway, non-oxidative phase, fructose-6P => ribose-5P (M00007)
- Phosphate acetyltransferase-acetate kinase pathway, acetyl-CoA => acetate (M00579)
